A KEGG organism pathway
Organism: Campylobacter fetus subsp. fetus 82-40 (Prokaryotes > Bacteria > Campylobacterota > Campylobacter)
Derived from the reference map by orthology, which does not show that the pathway is active here.

## Reaction sequence 1
Step 1: Pyruvate => (S)-2-Acetolactate. (S)-2-Acetolactate + CO2 <=> 2 Pyruvate (R00226, EC 2.2.1.6). Catalysed by acetolactate synthase I/II/III large subunit: ilvB (CFF8240_0816); acetolactate synthase I/III small subunit: ilvN (CFF8240_0817).
Step 2: (S)-2-Acetolactate <=> 3-Hydroxy-3-methyl-2-oxobutanoic acid (R05071, EC 1.1.1.86). Catalysed by ketol-acid reductoisomerase: ilvC (CFF8240_1127).
Step 3: 3-Hydroxy-3-methyl-2-oxobutanoic acid => (R)-2,3-Dihydroxy-3-methylbutanoate. (R)-2,3-Dihydroxy-3-methylbutanoate + NADP+ <=> 3-Hydroxy-3-methyl-2-oxobutanoic acid + NADPH + H+ (R04440, EC 1.1.1.86). Catalysed by ketol-acid reductoisomerase: ilvC.
Alternative to steps 2-3: (S)-2-Acetolactate => (R)-2,3-Dihydroxy-3-methylbutanoate. (R)-2,3-Dihydroxy-3-methylbutanoate + NADP+ <=> (S)-2-Acetolactate + NADPH + H+ (R04439, EC 1.1.1.86). Catalysed by ketol-acid reductoisomerase: ilvC.
Step 4: (R)-2,3-Dihydroxy-3-methylbutanoate => 3-Methyl-2-oxobutanoic acid. (R)-2,3-Dihydroxy-3-methylbutanoate <=> 3-Methyl-2-oxobutanoic acid + H2O (R04441, EC 4.2.1.9). Catalysed by dihydroxy-acid dehydratase: ilvD (CFF8240_1752).
Step 5: 3-Methyl-2-oxobutanoic acid <=> L-Valine. L-Valine + 2-Oxoglutarate <=> 3-Methyl-2-oxobutanoic acid + L-Glutamate (R01214, EC 2.6.1.42). Catalysed by branched-chain amino acid aminotransferase: ilvE (CFF8240_0304).
Step 6: New starting compound: 2-Oxobutanoate => (S)-2-Aceto-2-hydroxybutanoate. Pyruvate + 2-Oxobutanoate <=> (S)-2-Aceto-2-hydroxybutanoate + CO2 (R08648, EC 2.2.1.6). Catalysed by acetolactate synthase I/II/III large subunit: ilvB; acetolactate synthase I/III small subunit: ilvN.
Step 7: (S)-2-Aceto-2-hydroxybutanoate <=> (R)-3-Hydroxy-3-methyl-2-oxopentanoate (R05069, EC 1.1.1.86). Catalysed by ketol-acid reductoisomerase: ilvC.
Step 8: (R)-3-Hydroxy-3-methyl-2-oxopentanoate => (R)-2,3-Dihydroxy-3-methylpentanoate. (R)-2,3-Dihydroxy-3-methylpentanoate + NADP+ <=> (R)-3-Hydroxy-3-methyl-2-oxopentanoate + NADPH + H+ (R05068, EC 1.1.1.86). Catalysed by ketol-acid reductoisomerase: ilvC.
Step 9: (R)-2,3-Dihydroxy-3-methylpentanoate => (S)-3-Methyl-2-oxopentanoic acid. (R)-2,3-Dihydroxy-3-methylpentanoate <=> (S)-3-Methyl-2-oxopentanoic acid + H2O (R05070, EC 4.2.1.9). Catalysed by dihydroxy-acid dehydratase: ilvD.
Step 10: (S)-3-Methyl-2-oxopentanoic acid <=> L-Isoleucine. L-Isoleucine + 2-Oxoglutarate <=> (S)-3-Methyl-2-oxopentanoic acid + L-Glutamate (R02199, EC 2.6.1.42). Catalysed by branched-chain amino acid aminotransferase: ilvE.

## Reaction sequence 2
Step 1: L-Aspartate => 4-Phospho-L-aspartate. ATP + L-Aspartate <=> ADP + 4-Phospho-L-aspartate (R00480, EC 2.7.2.4). Catalysed by aspartate kinase: CFF8240_1116.
Step 2: 4-Phospho-L-aspartate => L-Aspartate 4-semialdehyde. L-Aspartate 4-semialdehyde + Orthophosphate + NADP+ <=> 4-Phospho-L-aspartate + NADPH + H+ (R02291, EC 1.2.1.11). Catalysed by aspartate-semialdehyde dehydrogenase: asd (CFF8240_1458).
Step 3: L-Aspartate 4-semialdehyde => (2S,4S)-4-Hydroxy-2,3,4,5-tetrahydrodipicolinate. L-Aspartate 4-semialdehyde + Pyruvate <=> (2S,4S)-4-Hydroxy-2,3,4,5-tetrahydrodipicolinate + H2O (R10147, EC 4.3.3.7). Catalysed by 4-hydroxy-tetrahydrodipicolinate synthase: dapA (CFF8240_0784).
Step 4: (2S,4S)-4-Hydroxy-2,3,4,5-tetrahydrodipicolinate => 2,3,4,5-Tetrahydrodipicolinate. 2,3,4,5-Tetrahydrodipicolinate + NAD+ + H2O <=> (2S,4S)-4-Hydroxy-2,3,4,5-tetrahydrodipicolinate + NADH + H+ (R04198, EC 1.17.1.8). Catalysed by 4-hydroxy-tetrahydrodipicolinate reductase: dapB (CFF8240_0298). Alternatively: 2,3,4,5-Tetrahydrodipicolinate + NADP+ + H2O <=> (2S,4S)-4-Hydroxy-2,3,4,5-tetrahydrodipicolinate + NADPH + H+ (R04199, EC 1.17.1.8). Catalysed by 4-hydroxy-tetrahydrodipicolinate reductase: dapB.
Step 5: 2,3,4,5-Tetrahydrodipicolinate => N-Succinyl-2-L-amino-6-oxoheptanedioate. Succinyl-CoA + 2,3,4,5-Tetrahydrodipicolinate + H2O <=> CoA + N-Succinyl-2-L-amino-6-oxoheptanedioate (R04365, EC 2.3.1.117). Catalysed by 2,3,4,5-tetrahydropyridine-2,6-dicarboxylate N-succinyltransferase: CFF8240_0412.
Step 6: N-Succinyl-2-L-amino-6-oxoheptanedioate => N-Succinyl-LL-2,6-diaminoheptanedioate. N-Succinyl-LL-2,6-diaminoheptanedioate + 2-Oxoglutarate <=> N-Succinyl-2-L-amino-6-oxoheptanedioate + L-Glutamate (R04475, EC 2.6.1.17). Catalysed by acetylornithine/N-succinyldiaminopimelate aminotransferase: CFF8240_0925.
Step 7: N-Succinyl-LL-2,6-diaminoheptanedioate => LL-2,6-Diaminoheptanedioate. N-Succinyl-LL-2,6-diaminoheptanedioate + H2O <=> Succinate + LL-2,6-Diaminoheptanedioate (R02734, EC 3.5.1.18). Catalysed by succinyl-diaminopimelate desuccinylase: dapE (CFF8240_0627).
Step 8: LL-2,6-Diaminoheptanedioate <=> meso-2,6-Diaminoheptanedioate (R02735, EC 5.1.1.7). Catalysed by diaminopimelate epimerase: dapF (CFF8240_1771).
Step 9: meso-2,6-Diaminoheptanedioate => L-Lysine. meso-2,6-Diaminoheptanedioate <=> L-Lysine + CO2 (R00451, EC 4.1.1.20). Catalysed by diaminopimelate decarboxylase: lysA (CFF8240_0271).

## Reaction sequence 3
Step 1: 5-Phospho-alpha-D-ribose 1-diphosphate => 1-(5-Phospho-D-ribosyl)-ATP. 1-(5-Phospho-D-ribosyl)-ATP + Diphosphate <=> ATP + 5-Phospho-alpha-D-ribose 1-diphosphate (R01071, EC 2.4.2.17). Catalysed by ATP phosphoribosyltransferase: hisG (CFF8240_1151).
Step 2: 1-(5-Phospho-D-ribosyl)-ATP => Phosphoribosyl-AMP. 1-(5-Phospho-D-ribosyl)-ATP + H2O <=> Phosphoribosyl-AMP + Diphosphate (R04035, EC 3.6.1.31). Catalysed by phosphoribosyl-AMP cyclohydrolase / phosphoribosyl-ATP pyrophosphohydrolase: hisIE (CFF8240_0302).
Step 3: Phosphoribosyl-AMP => 5-(5-Phospho-D-ribosylaminoformimino)-1-(5-phosphoribosyl)-imidazole-4-carboxamide. Phosphoribosyl-AMP + H2O <=> 5-(5-Phospho-D-ribosylaminoformimino)-1-(5-phosphoribosyl)-imidazole-4-carboxamide (R04037, EC 3.5.4.19). Catalysed by phosphoribosyl-AMP cyclohydrolase / phosphoribosyl-ATP pyrophosphohydrolase: hisIE.
Step 4: 5-(5-Phospho-D-ribosylaminoformimino)-1-(5-phosphoribosyl)-imidazole-4-carboxamide <=> N-(5'-Phospho-D-1'-ribulosylformimino)-5-amino-1-(5''-phospho-D-ribosyl)-4-imidazolecarboxamide (R04640, EC 5.3.1.16). Catalysed by phosphoribosylformimino-5-aminoimidazole carboxamide ribotide isomerase: hisA (CFF8240_1351).
Step 5: N-(5'-Phospho-D-1'-ribulosylformimino)-5-amino-1-(5''-phospho-D-ribosyl)-4-imidazolecarboxamide => D-erythro-1-(Imidazol-4-yl)glycerol 3-phosphate. N-(5'-Phospho-D-1'-ribulosylformimino)-5-amino-1-(5''-phospho-D-ribosyl)-4-imidazolecarboxamide + L-Glutamine <=> D-erythro-1-(Imidazol-4-yl)glycerol 3-phosphate + 1-(5'-Phosphoribosyl)-5-amino-4-imidazolecarboxamide + L-Glutamate (R04558, EC 4.3.2.10). Catalysed by imidazole glycerol-phosphate synthase subunit HisF: hisF (CFF8240_1814); imidazole glycerol-phosphate synthase subunit HisH: hisH (CFF8240_1352).
Step 6: D-erythro-1-(Imidazol-4-yl)glycerol 3-phosphate => 3-(Imidazol-4-yl)-2-oxopropyl phosphate. D-erythro-1-(Imidazol-4-yl)glycerol 3-phosphate <=> 3-(Imidazol-4-yl)-2-oxopropyl phosphate + H2O (R03457, EC 4.2.1.19). Catalysed by imidazoleglycerol-phosphate dehydratase: hisB (CFF8240_1189).
Step 7: 3-(Imidazol-4-yl)-2-oxopropyl phosphate => L-Histidinol phosphate. L-Histidinol phosphate + 2-Oxoglutarate <=> 3-(Imidazol-4-yl)-2-oxopropyl phosphate + L-Glutamate (R03243, EC 2.6.1.9). Catalysed by histidinol-phosphate aminotransferase: hisC (CFF8240_0268).
Step 8: L-Histidinol phosphate => L-Histidinol. L-Histidinol phosphate + H2O <=> L-Histidinol + Orthophosphate (R03013, EC 3.1.3.15). Catalysed by histidinol-phosphatase (PHP family): CFF8240_1053.
Step 9: L-Histidinol => L-Histidinal. L-Histidinol + NAD+ <=> L-Histidinal + NADH + H+ (R03012, EC 1.1.1.23). Catalysed by histidinol dehydrogenase: hisD (CFF8240_0519).
Step 10: L-Histidinal => L-Histidine. L-Histidinal + H2O + NAD+ <=> L-Histidine + NADH + H+ (R01163, EC 1.1.1.23). Catalysed by histidinol dehydrogenase: hisD.

## Reaction sequence 4
Step 1: Phosphoenolpyruvate + D-Erythrose 4-phosphate => 2-Dehydro-3-deoxy-D-arabino-heptonate 7-phosphate. Phosphoenolpyruvate + D-Erythrose 4-phosphate + H2O <=> 2-Dehydro-3-deoxy-D-arabino-heptonate 7-phosphate + Orthophosphate (R01826, EC 2.5.1.54). Catalysed by 3-deoxy-7-phosphoheptulonate synthase: CFF8240_0633.
Step 2: 2-Dehydro-3-deoxy-D-arabino-heptonate 7-phosphate => 3-Dehydroquinate. 2-Dehydro-3-deoxy-D-arabino-heptonate 7-phosphate <=> 3-Dehydroquinate + Orthophosphate (R03083, EC 4.2.3.4). Catalysed by 3-dehydroquinate synthase: aroB (CFF8240_0854).
Step 3: 3-Dehydroquinate => 3-Dehydroshikimate. 3-Dehydroquinate <=> 3-Dehydroshikimate + H2O (R03084, EC 4.2.1.10). Catalysed by 3-dehydroquinate dehydratase II: aroQ (CFF8240_1505).
Step 4: 3-Dehydroshikimate => Shikimate. Shikimate + NADP+ <=> 3-Dehydroshikimate + NADPH + H+ (R02413, EC 1.1.1.25). Catalysed by shikimate dehydrogenase: aroE (CFF8240_1138).
Step 5: Shikimate => Shikimate 3-phosphate. ATP + Shikimate <=> ADP + Shikimate 3-phosphate (R02412, EC 2.7.1.71). Catalysed by shikimate kinase: aroK (CFF8240_1340).
Step 6: Shikimate 3-phosphate => 5-O-(1-Carboxyvinyl)-3-phosphoshikimate. Phosphoenolpyruvate + Shikimate 3-phosphate <=> Orthophosphate + 5-O-(1-Carboxyvinyl)-3-phosphoshikimate (R03460, EC 2.5.1.19). Catalysed by 3-phosphoshikimate 1-carboxyvinyltransferase: aroA (CFF8240_1252).
Step 7: 5-O-(1-Carboxyvinyl)-3-phosphoshikimate => Chorismate. 5-O-(1-Carboxyvinyl)-3-phosphoshikimate <=> Chorismate + Orthophosphate (R01714, EC 4.2.3.5). Catalysed by chorismate synthase: aroC (CFF8240_1741).

## Reaction sequence 5
Step 1: Chorismate => Anthranilate. Chorismate + Ammonia <=> Anthranilate + Pyruvate + H2O (R00985, EC 4.1.3.27). Catalysed by anthranilate synthase component I: CFF8240_0350; anthranilate synthase/phosphoribosyltransferase: CFF8240_0351. Alternatively: Chorismate + L-Glutamine <=> Anthranilate + Pyruvate + L-Glutamate (R00986, EC 4.1.3.27). Catalysed by anthranilate synthase component I: CFF8240_0350; anthranilate synthase/phosphoribosyltransferase: CFF8240_0351.
Step 2: Anthranilate => N-(5-Phospho-D-ribosyl)anthranilate. N-(5-Phospho-D-ribosyl)anthranilate + Diphosphate <=> Anthranilate + 5-Phospho-alpha-D-ribose 1-diphosphate (R01073, EC 2.4.2.18). Catalysed by anthranilate synthase/phosphoribosyltransferase: CFF8240_0351.
Step 3: N-(5-Phospho-D-ribosyl)anthranilate <=> 1-(2-Carboxyphenylamino)-1-deoxy-D-ribulose 5-phosphate (R03509, EC 5.3.1.24). Catalysed by phosphoribosylanthranilate isomerase: trpF (CFF8240_0352).
Step 4: 1-(2-Carboxyphenylamino)-1-deoxy-D-ribulose 5-phosphate => Indoleglycerol phosphate. 1-(2-Carboxyphenylamino)-1-deoxy-D-ribulose 5-phosphate <=> Indoleglycerol phosphate + CO2 + H2O (R03508, EC 4.1.1.48). Catalysed by indole-3-glycerol phosphate synthase: trpC (CFF8240_0640).
Step 5: Indoleglycerol phosphate => L-Tryptophan. L-Serine + Indoleglycerol phosphate <=> L-Tryptophan + D-Glyceraldehyde 3-phosphate + H2O (R02722, EC 4.2.1.20). Catalysed by tryptophan synthase alpha chain: trpA (CFF8240_0354); tryptophan synthase beta chain: trpB (CFF8240_0353).

## Reaction sequence 6
Step 1: Glycerone phosphate <=> D-Glyceraldehyde 3-phosphate. D-Glyceraldehyde 3-phosphate <=> Glycerone phosphate (R01015, EC 5.3.1.1). Catalysed by triosephosphate isomerase (TIM): tpiA (CFF8240_1427).
Step 2: D-Glyceraldehyde 3-phosphate <=> 3-Phospho-D-glyceroyl phosphate. D-Glyceraldehyde 3-phosphate + Orthophosphate + NAD+ <=> 3-Phospho-D-glyceroyl phosphate + NADH + H+ (R01061, EC 1.2.1.12). Catalysed by glyceraldehyde 3-phosphate dehydrogenase (phosphorylating): gap (CFF8240_1429).
Step 3: 3-Phospho-D-glyceroyl phosphate <=> 3-Phospho-D-glycerate. ATP + 3-Phospho-D-glycerate <=> ADP + 3-Phospho-D-glyceroyl phosphate (R01512, EC 2.7.2.3). Catalysed by phosphoglycerate kinase: pgk (CFF8240_1428).
Step 4: 3-Phospho-D-glycerate <=> 2-Phospho-D-glycerate. 2-Phospho-D-glycerate <=> 3-Phospho-D-glycerate (R01518, EC 5.4.2.12). Catalysed by 2,3-bisphosphoglycerate-independent phosphoglycerate mutase: gpmI (CFF8240_1360).
Step 5: 2-Phospho-D-glycerate <=> Phosphoenolpyruvate. 2-Phospho-D-glycerate <=> Phosphoenolpyruvate + H2O (R00658, EC 4.2.1.11). Catalysed by enolase 1/2/3: eno (CFF8240_0200).
Step 6: Phosphoenolpyruvate => Pyruvate. ATP + Pyruvate <=> ADP + Phosphoenolpyruvate (R00200, EC 2.7.1.40). Catalysed by pyruvate kinase: pyk (CFF8240_0630).

## Reaction sequence 7
Step 1: L-Aspartate => 4-Phospho-L-aspartate. Reaction R00480 (CFF8240_1116), as in step 1 of reaction sequence 2.
Step 2: 4-Phospho-L-aspartate => L-Aspartate 4-semialdehyde. Reaction R02291 (asd), as in step 2 of reaction sequence 2.
Step 3: L-Aspartate 4-semialdehyde => L-Homoserine. L-Homoserine + NAD+ <=> L-Aspartate 4-semialdehyde + NADH + H+ (R01773, EC 1.1.1.3). Catalysed by homoserine dehydrogenase: CFF8240_0293. Alternatively: L-Homoserine + NADP+ <=> L-Aspartate 4-semialdehyde + NADPH + H+ (R01775, EC 1.1.1.3). Catalysed by homoserine dehydrogenase: CFF8240_0293.
Step 4: L-Homoserine => O-Phospho-L-homoserine. ATP + L-Homoserine <=> ADP + O-Phospho-L-homoserine (R01771, EC 2.7.1.39). Catalysed by homoserine kinase: thrB (CFF8240_1495).
Step 5: O-Phospho-L-homoserine => L-Threonine. O-Phospho-L-homoserine + H2O <=> L-Threonine + Orthophosphate (R01466, EC 4.2.3.1). Catalysed by threonine synthase: CFF8240_1082.

## Reaction sequence 8
Step 1: L-Glutamate => N-Acetyl-L-glutamate. Acetyl-CoA + L-Glutamate <=> CoA + N-Acetyl-L-glutamate (R00259, EC 2.3.1.1). Catalysed by amino-acid N-acetyltransferase: CFF8240_1184; glutamate N-acetyltransferase / amino-acid N-acetyltransferase: argJ (CFF8240_0973).
Step 2: N-Acetyl-L-glutamate => N-Acetyl-L-glutamate 5-phosphate. ATP + N-Acetyl-L-glutamate <=> ADP + N-Acetyl-L-glutamate 5-phosphate (R02649, EC 2.7.2.8). Catalysed by acetylglutamate kinase: argB (CFF8240_1081).
Step 3: N-Acetyl-L-glutamate 5-phosphate => N-Acetyl-L-glutamate 5-semialdehyde. N-Acetyl-L-glutamate 5-semialdehyde + Orthophosphate + NADP+ <=> N-Acetyl-L-glutamate 5-phosphate + NADPH + H+ (R03443, EC 1.2.1.38). Catalysed by N-acetyl-gamma-glutamyl-phosphate reductase: argC (CFF8240_0328).
Step 4: N-Acetyl-L-glutamate 5-semialdehyde => N-Acetylornithine. N-Acetylornithine + 2-Oxoglutarate <=> N-Acetyl-L-glutamate 5-semialdehyde + L-Glutamate (R02283, EC 2.6.1.11). Catalysed by acetylornithine/N-succinyldiaminopimelate aminotransferase: CFF8240_0925.
Step 5: N-Acetylornithine => L-Ornithine. N-Acetylornithine + L-Glutamate <=> L-Ornithine + N-Acetyl-L-glutamate (R02282, EC 2.3.1.35). Catalysed by glutamate N-acetyltransferase / amino-acid N-acetyltransferase: argJ.

## Reaction sequence 9
Step 1: D-Fructose 6-phosphate + D-Glyceraldehyde 3-phosphate <=> D-Erythrose 4-phosphate + D-Xylulose 5-phosphate (R01067, EC 2.2.1.1). Catalysed by transketolase: tkt (CFF8240_0069), CFF8240_1587, CFF8240_1589.
Step 2: D-Erythrose 4-phosphate + D-Fructose 6-phosphate <=> Sedoheptulose 7-phosphate + D-Glyceraldehyde 3-phosphate. Sedoheptulose 7-phosphate + D-Glyceraldehyde 3-phosphate <=> D-Erythrose 4-phosphate + D-Fructose 6-phosphate (R08575, EC 2.2.1.2). Catalysed by transaldolase: tal (CFF8240_0334).
Step 3: Sedoheptulose 7-phosphate + D-Glyceraldehyde 3-phosphate <=> D-Ribose 5-phosphate + D-Xylulose 5-phosphate (R01641, EC 2.2.1.1). Catalysed by transketolase: tkt, CFF8240_1587, CFF8240_1589.
Step 4: D-Xylulose 5-phosphate <=> D-Ribulose 5-phosphate. D-Ribulose 5-phosphate <=> D-Xylulose 5-phosphate (R01529, EC 5.1.3.1). Catalysed by ribulose-phosphate 3-epimerase: rpe (CFF8240_0861).
Step 5: D-Ribulose 5-phosphate <=> D-Ribose 5-phosphate. D-Ribose 5-phosphate <=> D-Ribulose 5-phosphate (R01056, EC 5.3.1.6). Catalysed by ribose 5-phosphate isomerase B: rpiB (CFF8240_1171).

## Reaction sequence 10
Step 1: 3-Phospho-D-glycerate <=> 3-Phosphonooxypyruvate. 3-Phospho-D-glycerate + NAD+ <=> 3-Phosphonooxypyruvate + NADH + H+ (R01513, EC 1.1.1.95). Catalysed by D-3-phosphoglycerate dehydrogenase / 2-oxoglutarate reductase: serA (CFF8240_1248).
Step 2: 3-Phosphonooxypyruvate <=> O-Phospho-L-serine. O-Phospho-L-serine + 2-Oxoglutarate <=> 3-Phosphonooxypyruvate + L-Glutamate (R04173, EC 2.6.1.52). Catalysed by phosphoserine aminotransferase: serC (CFF8240_0254).
Step 3: O-Phospho-L-serine => L-Serine. O-Phospho-L-serine + H2O <=> L-Serine + Orthophosphate (R00582, EC 3.1.3.3). Catalysed by phosphoserine phosphatase: serB (CFF8240_0333).

## Reaction sequence 11
Step 1: Oxaloacetate + Acetyl-CoA => Citrate. Citrate + CoA <=> Acetyl-CoA + H2O + Oxaloacetate (R00351, EC 2.3.3.1). Catalysed by citrate synthase: gltA (CFF8240_0178).
Step 2: Citrate => Isocitrate. Citrate <=> cis-Aconitate + H2O (R01325, EC 4.2.1.3). Catalysed by aconitate hydratase 2 / 2-methylisocitrate dehydratase: acnB (CFF8240_0997). Then: Isocitrate <=> cis-Aconitate + H2O (R01900, EC 4.2.1.3). Catalysed by aconitate hydratase 2 / 2-methylisocitrate dehydratase: acnB. Alternatively: Citrate <=> Isocitrate (R01324, EC 4.2.1.3). Catalysed by aconitate hydratase 2 / 2-methylisocitrate dehydratase: acnB.
Step 3: Isocitrate => 2-Oxoglutarate. Isocitrate + NADP+ <=> Oxalosuccinate + NADPH + H+ (R01899, EC 1.1.1.42). Catalysed by isocitrate dehydrogenase: CFF8240_0913. Then: Oxalosuccinate <=> 2-Oxoglutarate + CO2 (R00268, EC 1.1.1.42). Catalysed by isocitrate dehydrogenase: CFF8240_0913. Alternatively: Isocitrate + NADP+ <=> 2-Oxoglutarate + CO2 + NADPH + H+ (R00267, EC 1.1.1.42). Catalysed by isocitrate dehydrogenase: CFF8240_0913.

## Reaction sequence 12
Step 1: L-Glutamate => L-Glutamyl 5-phosphate. ATP + L-Glutamate <=> ADP + L-Glutamyl 5-phosphate (R00239, EC 2.7.2.11). Catalysed by glutamate 5-kinase: proB (CFF8240_1535).
Step 2: L-Glutamyl 5-phosphate => L-Glutamate 5-semialdehyde. L-Glutamate 5-semialdehyde + Orthophosphate + NADP+ <=> L-Glutamyl 5-phosphate + NADPH + H+ (R03313, EC 1.2.1.41). Catalysed by glutamate-5-semialdehyde dehydrogenase: proA (CFF8240_0634).
Step 3: L-Glutamate 5-semialdehyde => (S)-1-Pyrroline-5-carboxylate. L-Glutamate 5-semialdehyde <=> (S)-1-Pyrroline-5-carboxylate + H2O (R03314). Non-enzymatic.
Step 4: (S)-1-Pyrroline-5-carboxylate => L-Proline. L-Proline + NADP+ <=> (S)-1-Pyrroline-5-carboxylate + NADPH + H+ (R01251, EC 1.5.1.2). Catalysed by pyrroline-5-carboxylate reductase: CFF8240_1569.

## Reaction sequence 13
Step 1: Carbamoyl phosphate + L-Ornithine => L-Citrulline. Carbamoyl phosphate + L-Ornithine <=> Orthophosphate + L-Citrulline (R01398, EC 2.1.3.3). Catalysed by ornithine carbamoyltransferase: argF (CFF8240_1573).
Step 2: L-Citrulline + L-Aspartate => N-(L-Arginino)succinate. ATP + L-Citrulline + L-Aspartate <=> AMP + Diphosphate + N-(L-Arginino)succinate (R01954, EC 6.3.4.5). Catalysed by argininosuccinate synthase: argG (CFF8240_0842).
Step 3: N-(L-Arginino)succinate => L-Arginine + Fumarate. N-(L-Arginino)succinate <=> Fumarate + L-Arginine (R01086, EC 4.3.2.1). Catalysed by argininosuccinate lyase: argH (CFF8240_1295).

## Reaction sequence 14
Step 1: L-Serine => O-Acetyl-L-serine. L-Serine + Acetyl-CoA <=> O-Acetyl-L-serine + CoA (R00586, EC 2.3.1.30). Catalysed by serine O-acetyltransferase: cysE (CFF8240_0896).
Step 2: O-Acetyl-L-serine + Hydrogen sulfide => L-Cysteine. O-Acetyl-L-serine + Hydrogen sulfide <=> L-Cysteine + Acetate (R00897, EC 2.5.1.47). Catalysed by cysteine synthase: cysK (CFF8240_0922).

## Reaction sequence 15 (genes listed for only part of it)
Step 1: L-Aspartate => 4-Phospho-L-aspartate. Reaction R00480 (CFF8240_1116), as in step 1 of reaction sequence 2.
Step 2: 4-Phospho-L-aspartate => L-Aspartate 4-semialdehyde. Reaction R02291 (asd), as in step 2 of reaction sequence 2.
Step 3: L-Aspartate 4-semialdehyde => L-Homoserine. Reaction R01773 (CFF8240_0293), as in step 3 of reaction sequence 7. Alternatively: Reaction R01775 (CFF8240_0293), as in step 3 of reaction sequence 7.
Step 4: L-Homoserine => O-Succinyl-L-homoserine. Succinyl-CoA + L-Homoserine <=> CoA + O-Succinyl-L-homoserine (R01777, EC 2.3.1.46). Catalysed by homoserine O-acetyltransferase/O-succinyltransferase: metX (CFF8240_0613).
Step 5: O-Succinyl-L-homoserine => L-Cystathionine. Reaction R03260. No gene is listed for this step.
Step 6: From the product of step 3: L-Homoserine => O-Phospho-L-homoserine. Reaction R01771 (thrB), as in step 4 of reaction sequence 7.
Step 7: O-Phospho-L-homoserine => L-Cystathionine. Reaction R13363. No gene is listed for this step.
Step 8: L-Cystathionine => L-Homocysteine. Reaction R01286. No gene is listed for this step.
Step 9: L-Homocysteine => L-Methionine. 5-Methyltetrahydropteroyltri-L-glutamate + L-Homocysteine <=> Tetrahydropteroyltri-L-glutamate + L-Methionine (R04405, EC 2.1.1.14). Catalysed by 5-methyltetrahydropteroyltriglutamate--homocysteine methyltransferase: metE (CFF8240_0877).

## Reaction sequence 16
Step 1: Chorismate <=> Prephenate (R01715, EC 5.4.99.5). Catalysed by chorismate mutase / prephenate dehydratase: pheA (CFF8240_0269).
Step 2: Prephenate => 3-(4-Hydroxyphenyl)pyruvate. Prephenate + NAD+ <=> 3-(4-Hydroxyphenyl)pyruvate + CO2 + NADH + H+ (R01728, EC 1.3.1.12). Catalysed by prephenate dehydrogenase: CFF8240_1500.
Step 3: 3-(4-Hydroxyphenyl)pyruvate => L-Tyrosine. L-Tyrosine + 2-Oxoglutarate <=> 3-(4-Hydroxyphenyl)pyruvate + L-Glutamate (R00734, EC 2.6.1.1, 2.6.1.9). Catalysed by aspartate aminotransferase: CFF8240_0897; histidinol-phosphate aminotransferase: hisC.

## Reaction sequence 17 (genes listed for only part of it)
Step 1: Pyruvate => (R)-2-Methylmalate. Reaction R07399. No gene is listed for this step.
Step 2: (R)-2-Methylmalate => 2-Methylmaleate. (R)-2-Methylmalate <=> 2-Methylmaleate + H2O (R03896, EC 4.2.1.35). Catalysed by 3-isopropylmalate/(R)-2-methylmalate dehydratase large subunit: leuC (CFF8240_0195); 3-isopropylmalate/(R)-2-methylmalate dehydratase small subunit: CFF8240_1021.
Step 3: 2-Methylmaleate => D-erythro-3-Methylmalate. 2-Methylmaleate + H2O <=> D-erythro-3-Methylmalate (R03898, EC 4.2.1.35). Catalysed by 3-isopropylmalate/(R)-2-methylmalate dehydratase large subunit: leuC; 3-isopropylmalate/(R)-2-methylmalate dehydratase small subunit: CFF8240_1021.
Step 4: D-erythro-3-Methylmalate => 2-Oxobutanoate. 2-Oxobutanoate + CO2 + NADH + H+ <=> D-erythro-3-Methylmalate + NAD+ (R00994, EC 1.1.1.85). Catalysed by 3-isopropylmalate dehydrogenase: leuB (CFF8240_1020).

## Further reactions
L-Threonine => 2-Oxobutanoate. L-Threonine <=> 2-Oxobutanoate + Ammonia (R00996, EC 4.3.1.19). Catalysed by threonine dehydratase: ilvA (CFF8240_0743).
L-Methionine => S-Adenosyl-L-methionine. Orthophosphate + Diphosphate + S-Adenosyl-L-methionine <=> ATP + L-Methionine + H2O (R00177, EC 2.5.1.6). Catalysed by S-adenosylmethionine synthetase: metK (CFF8240_0721).
S-Ribosyl-L-homocysteine => L-Homocysteine. S-Ribosyl-L-homocysteine <=> (S)-4,5-Dihydroxypentane-2,3-dione + L-Homocysteine (R01291, EC 4.4.1.21). Catalysed by S-ribosylhomocysteine lyase: luxS (CFF8240_0111).
D-Fructose 1,6-bisphosphate <=> D-Glyceraldehyde 3-phosphate. D-Fructose 1,6-bisphosphate <=> Glycerone phosphate + D-Glyceraldehyde 3-phosphate (R01068, EC 4.1.2.13). Catalysed by fructose-bisphosphate aldolase, class II: fbaA (CFF8240_0515).
Prephenate => Phenylpyruvate. Prephenate <=> Phenylpyruvate + H2O + CO2 (R01373, EC 4.2.1.51). Catalysed by chorismate mutase / prephenate dehydratase: pheA.
Phenylpyruvate => L-Phenylalanine. L-Phenylalanine + 2-Oxoglutarate <=> Phenylpyruvate + L-Glutamate (R00694, EC 2.6.1.1, 2.6.1.9). Catalysed by aspartate aminotransferase: CFF8240_0897; histidinol-phosphate aminotransferase: hisC.
L-Arogenate => L-Phenylalanine. L-Arogenate <=> L-Phenylalanine + H2O + CO2 (R00691, EC 4.2.1.51). Catalysed by chorismate mutase / prephenate dehydratase: pheA.
D-Ribose 5-phosphate => 5-Phospho-alpha-D-ribose 1-diphosphate. ATP + D-Ribose 5-phosphate <=> AMP + 5-Phospho-alpha-D-ribose 1-diphosphate (R01049, EC 2.7.6.1). Catalysed by ribose-phosphate pyrophosphokinase: CFF8240_1474.
Pyruvate => Oxaloacetate. ATP + Pyruvate + HCO3- <=> ADP + Orthophosphate + Oxaloacetate (R00344, EC 6.4.1.1). Catalysed by pyruvate carboxylase subunit A: CFF8240_0676; pyruvate carboxylase subunit B: CFF8240_1293.
3-Methyl-2-oxobutanoic acid => alpha-Isopropylmalate. alpha-Isopropylmalate + CoA <=> Acetyl-CoA + 3-Methyl-2-oxobutanoic acid + H2O (R01213, EC 2.3.3.13). Catalysed by 2-isopropylmalate synthase: CFF8240_0690, leuA (CFF8240_1344).
alpha-Isopropylmalate => (2R,3S)-3-Isopropylmalate. (2R,3S)-3-Isopropylmalate <=> alpha-Isopropylmalate (R10170, EC 4.2.1.33). Catalysed by 3-isopropylmalate/(R)-2-methylmalate dehydratase large subunit: leuC; 3-isopropylmalate/(R)-2-methylmalate dehydratase small subunit: CFF8240_1021.
(2R,3S)-3-Isopropylmalate => 4-Methyl-2-oxopentanoate. (2R,3S)-3-Isopropylmalate + NAD+ <=> 4-Methyl-2-oxopentanoate + CO2 + NADH + H+ (R10052, EC 1.1.1.85). Catalysed by 3-isopropylmalate dehydrogenase: leuB.
L-Aspartate <=> Oxaloacetate. L-Aspartate + 2-Oxoglutarate <=> Oxaloacetate + L-Glutamate (R00355, EC 2.6.1.1). Catalysed by aspartate aminotransferase: CFF8240_0897.
L-Aspartate => L-Asparagine. ATP + L-Aspartate + L-Glutamine + H2O <=> AMP + Diphosphate + L-Asparagine + L-Glutamate (R00578, EC 6.3.5.4). Catalysed by asparagine synthase (glutamine-hydrolysing): asnB (CFF8240_1611), asnB (CFF8240_1617).
L-Glutamate => L-Glutamine. ATP + L-Glutamate + Ammonia <=> ADP + Orthophosphate + L-Glutamine (R00253, EC 6.3.1.2). Catalysed by glutamine synthetase: glnA (CFF8240_1054).
L-Glutamine => L-Glutamate. 2 L-Glutamate + NADP+ <=> L-Glutamine + 2-Oxoglutarate + NADPH + H+ (R00114, EC 1.4.1.13). Catalysed by glutamate synthase (NADPH) large chain: gltB (CFF8240_1487); glutamate synthase (NADPH) small chain: gltD (CFF8240_1486).
Glycine <=> L-Serine. 5,10-Methylenetetrahydrofolate + Glycine + H2O <=> Tetrahydrofolate + L-Serine (R00945, EC 2.1.2.1). Catalysed by glycine hydroxymethyltransferase: glyA (CFF8240_1141).
L-Serine => Pyruvate. L-Serine <=> Pyruvate + Ammonia (R00220, EC 4.3.1.19). Catalysed by threonine dehydratase: ilvA.
(S)-1-Pyrroline-5-carboxylate => L-Proline. L-Proline + NAD+ <=> (S)-1-Pyrroline-5-carboxylate + NADH + H+ (R01248, EC 1.5.1.2). Catalysed by pyrroline-5-carboxylate reductase: CFF8240_1569.
O-Phospho-L-serine => L-Cysteine. O-Phospho-L-serine + Hydrogen sulfide <=> L-Cysteine + Orthophosphate (R07274, EC 2.5.1.47). Catalysed by cysteine synthase: cysK.
L-Histidinol => L-Histidine. L-Histidinol + 2 NAD+ + H2O <=> L-Histidine + 2 NADH + 2 H+ (R01158, EC 1.1.1.23). Catalysed by histidinol dehydrogenase: hisD.
L-Leucine <=> 4-Methyl-2-oxopentanoate. L-Leucine + 2-Oxoglutarate <=> 4-Methyl-2-oxopentanoate + L-Glutamate (R01090, EC 2.6.1.42). Catalysed by branched-chain amino acid aminotransferase: ilvE.

This pathway is Biosynthesis of amino acids - Campylobacter fetus subsp. fetus 82-40.
KEGG pathway cff01230
Class: Pathway map

This map presents a modular architecture of the biosynthesis pathways of twenty amino acids, which may be viewed as consisting of the core part and its extensions. The core part is the KEGG module for conversion of three-carbon compounds from glyceraldehyde-3P to pyruvate, together with the pathways around serine and glycine. This KEGG module is the most conserved one in the KEGG MODULE database and is found in almost all the completely sequenced genomes. The extensions are the pathways containing the reaction modules RM001, RM033, RM032, and RM002 for biosynthesis of branched-chain amino acids (left) and basic amino acids (bottom), and the pathways for biosynthesis of histidine and aromatic amino acids (top right). It is interesting to note that the so-called essential amino acids that cannot be synthesized in human and other organisms generally appear in these extensions. Furthermore, the bottom extension of basic amino acids appears to be most divergent containing multiple pathways for lysine biosynthesis and multiple gene sets for arginine biosynthesis.

## Modules complete in this genome
Valine/isoleucine biosynthesis, pyruvate => valine / 2-oxobutanoate => isoleucine (M00019)
Serine biosynthesis, glycerate-3P => serine (M00020)
Cysteine biosynthesis, serine => cysteine (M00021)
Shikimate pathway, phosphoenolpyruvate + erythrose-4P => chorismate (M00022)
Tryptophan biosynthesis, chorismate => tryptophan (M00023)
Histidine biosynthesis, PRPP => histidine (M00026)
Ornithine biosynthesis, glutamate => ornithine (M00028)
Citrate cycle, first carbon oxidation, oxaloacetate => 2-oxoglutarate (M00010)
Glycolysis, core module involving three-carbon compounds (M00002)
PRPP biosynthesis, ribose-5P => PRPP (M00005)
Pentose phosphate pathway, non-oxidative phase, fructose-6P => ribose-5P (M00007)
Proline biosynthesis, glutamate => proline (M00015)
Lysine biosynthesis, succinyl-DAP pathway, aspartate => lysine (M00016)
Threonine biosynthesis, aspartate => homoserine => threonine (M00018)
Isoleucine biosynthesis, threonine => 2-oxobutanoate => isoleucine (M00570)
Leucine biosynthesis, 2-oxoisovalerate => 2-oxoisocaproate (M00432)
Arginine biosynthesis, ornithine => arginine (M00844)
